One subsystem of AGORA2 Bacillus cereus BAG4O 1, a genome-scale metabolic model of Bacillus cereus BAG4O 1, version 2.01: 7 reactions and 10 genes.

- 4-Phospho-D-erythronate + NAD+ <=> H+ + NADH + 2-Oxo-3-hydroxy-4-phosphobutanoate in the cytosol. Erythronate 4-phosphate (4per) dehydrogenase (EC 1.1.1.290), encoded by 1053185.3.3093_4.peg. MetaNetX MNXR4160.
- L-glutamate + 2-Oxo-3-hydroxy-4-phosphobutanoate <=> 2-Oxoglutarate + O-Phospho-4-hydroxy-L-threonine in the cytosol. O-Phospho-4-hydroxy-L-threonine:2-oxoglutarate aminotransferase (EC 2.6.1.52), encoded by 1053185.3.3094.peg. MetaNetX MNXR32039.
- H2O + O-Phospho-4-hydroxy-L-threonine => 4-Hydroxy-L-threonine + phosphate in the cytosol. 4-Hydroxy-L-threonine synthase (EC 4.2.3.1), encoded by IE7_RS08875 or WP_000276433.1. MetaNetX MNXR239.
- Glyceraldehyde 3-phosphate + L-glutamine + D-ribulose 5-phosphate(2-) => L-glutamate + 3 H2O + H+ + phosphate + Pyridoxal 5-phosphate in the cytosol. Pyridoxine biosynthesis glutamine amidotransferase (EC 2.4.2.-), encoded by IE7_RS26900 or IE7_RS26895. MetaNetX MNXR79873.
- ATP + Pyridoxamine => ADP + H+ + Pyridoxamine 5-phosphate in the cytosol. Pyridoxamine Kinase (EC 2.7.1.35), encoded by IE7_RS08880 or WP_000612106.1. Rhea 25107; KEGG R02493; MetaNetX MNXR103357.
- ATP + Pyridoxal => ADP + H+ + Pyridoxal 5-phosphate in the cytosol. Pyridoxal Kinase (EC 2.7.1.35), encoded by 1053185.3.5287_12.peg or 1053185.3.575_12.peg. Rhea 10227; KEGG R00174; MetaNetX MNXR103361.
- ATP + Pyridoxine => ADP + H+ + Pyridoxine 5-phosphate in the cytosol. Pyridoxine Kinase (EC 2.7.1.35), encoded by WP_000612106.1 or IE7_RS08880. Rhea 25111; KEGG R01909; MetaNetX MNXR103362.

Genes: IE7_RS08875, WP_000276433.1, 1053185.3.3094.peg, 1053185.3.3093_4.peg, IE7_RS26900, IE7_RS26895, IE7_RS08880, WP_000612106.1, 1053185.3.5287_12.peg, 1053185.3.575_12.peg

Subsystem: Vitamin B6 metabolism